A KEGG organism pathway
Organism: Vibrio owensii (Prokaryotes > Bacteria > other Gammaproteobacteria > Vibrio) (part 9 of 9)
The steps and any description are KEGG's general ones. This genome's genes are matched to them by orthology.

[Further reactions]
* Butanal <=> Butanoyl-CoA. Butanal + CoA + NAD+ <=> Butanoyl-CoA + NADH + H+ (R01172, EC 1.2.1.10). Catalysed by acetaldehyde dehydrogenase / alcohol dehydrogenase: A9237_13440.
* O-Acetyl-L-homoserine <=> L-Homocysteine. O-Acetyl-L-homoserine + Hydrogen sulfide <=> L-Homocysteine + Acetate (R01287, EC 2.5.1.49). Catalysed by O-acetylhomoserine (thiol)-lyase: A9237_05235.
* 5-Methylcytosine <=> Thymine. 5-Methylcytosine + H2O <=> Thymine + Ammonia (R01411, EC 3.5.4.1). Catalysed by cytosine/creatinine deaminase: A9237_18945.
* Cob(I)alamin <=> Cobamide coenzyme. ATP + Cob(I)alamin <=> Triphosphate + Cobamide coenzyme (R01492, EC 2.5.1.17). Catalysed by cob(I)alamin adenosyltransferase: A9237_13750.
* Deoxycytidine <=> dCMP. dCMP + H2O <=> Deoxycytidine + Orthophosphate (R01664, EC 3.1.3.5, 3.1.3.89, 3.1.3.-). Catalysed by 5'-nucleotidase: A9237_20825; 5'/3'-nucleotidase: A9237_11060; 5'-deoxynucleotidase: A9237_03720; pyrimidine 5'-nucleotidase: A9237_17160; 5'-nucleotidase / UDP-sugar diphosphatase: ushA.
* Butanoic acid <=> Butanoyl-CoA. Butanoyl-CoA + Acetate <=> Butanoic acid + Acetyl-CoA (R01179, EC 2.8.3.8). Catalysed by acetate CoA/acetoacetate CoA-transferase alpha subunit: A9237_25200; acetate CoA/acetoacetate CoA-transferase beta subunit: A9237_25205.
* Pyridoxal <=> Pyridoxamine. Pyridoxamine + H2O + Oxygen <=> Pyridoxal + Ammonia + Hydrogen peroxide (R01710, EC 1.4.3.5). Catalysed by pyridoxamine 5'-phosphate oxidase: A9237_26000.
* Pyridoxal <=> Pyridoxine. Pyridoxine + Oxygen <=> Pyridoxal + Hydrogen peroxide (R01711, EC 1.4.3.5). Catalysed by pyridoxamine 5'-phosphate oxidase: A9237_26000.
* (R)-S-Lactoylglutathione <=> (R)-Lactate. (R)-S-Lactoylglutathione + H2O <=> Glutathione + (R)-Lactate (R01736, EC 3.1.2.6). Catalysed by hydroxyacylglutathione hydrolase: A9237_12565, A9237_14725.
* O-Acetyl-L-homoserine <=> L-Homoserine. Acetyl-CoA + L-Homoserine <=> CoA + O-Acetyl-L-homoserine (R01776, EC 2.3.1.31). Catalysed by homoserine O-succinyltransferase/O-acetyltransferase: A9237_15860.
* D-Glucosamine <=> D-Glucosamine 6-phosphate. ATP + D-Glucosamine <=> ADP + D-Glucosamine 6-phosphate (R01961, EC 2.7.1.8). Catalysed by glucosamine kinase: A9237_11485.
* O-Acetyl-L-homoserine <=> L-Homocysteine. O-Acetyl-L-homoserine + Thiosulfate + Thioredoxin + H+ <=> L-Homocysteine + Sulfite + Thioredoxin disulfide + Acetate (R02026). Catalysed by cystathionine gamma-synthase: A9237_09885; O-acetylhomoserine (thiol)-lyase: A9237_05235.
* D-Mannitol 1-phosphate <=> D-Fructose 6-phosphate. D-Mannitol 1-phosphate + NAD+ <=> D-Fructose 6-phosphate + NADH + H+ (R00758, EC 1.1.1.17). Catalysed by mannitol-1-phosphate 5-dehydrogenase: A9237_06410.
* (S)-Lactaldehyde <=> Methylglyoxal. (S)-Lactaldehyde + NAD+ <=> Methylglyoxal + NADH + H+ (R10715, EC 1.1.1.6). Catalysed by glycerol dehydrogenase: gldA.
* Arachidonate <=> Phosphatidylcholine. Phosphatidylcholine + H2O <=> 1-Acyl-sn-glycero-3-phosphocholine + Arachidonate (R01317, EC 3.1.1.4). Catalysed by phospholipase A1/A2: A9237_01610.
* Nicotinamide-beta-riboside <=> Nicotinamide. Nicotinamide-beta-riboside + Orthophosphate <=> Nicotinamide + alpha-D-Ribose 1-phosphate (R02294, EC 2.4.2.1). Catalysed by purine-nucleoside phosphorylase: A9237_01085, A9237_11755, A9237_18025.
* Nicotinamide-beta-riboside <=> Nicotinamide D-ribonucleotide. Nicotinamide D-ribonucleotide + H2O <=> Nicotinamide-beta-riboside + Orthophosphate (R02323, EC 3.1.3.5). Catalysed by 5'-nucleotidase: A9237_20825; 5'/3'-nucleotidase: A9237_11060; 5'-nucleotidase / UDP-sugar diphosphatase: ushA.
* Nicotinamide D-ribonucleotide <=> NAD+. NAD+ + H2O <=> AMP + Nicotinamide D-ribonucleotide (R00103, EC 3.6.1.22, 3.6.1.9). Catalysed by NAD+ diphosphatase: A9237_09135; nucleoside triphosphate diphosphatase: A9237_11025.
* Nicotinamide D-ribonucleotide <=> NAD+. ATP + Nicotinamide D-ribonucleotide <=> Diphosphate + NAD+ (R00137, EC 2.7.7.18). Catalysed by nicotinate-nucleotide adenylyltransferase: A9237_18600.
* Nicotinamide D-ribonucleotide <=> Nicotinate D-ribonucleotide. Nicotinamide D-ribonucleotide + H2O <=> Nicotinate D-ribonucleotide + Ammonia (R02322, EC 3.5.1.42). Catalysed by nicotinamide-nucleotide amidase: A9237_11085.
* Deoxycytidine <=> Deoxyuridine. Deoxycytidine + H2O <=> Deoxyuridine + Ammonia (R02485, EC 3.5.4.5). Catalysed by cytidine deaminase: A9237_01370.
* Deoxyuridine <=> dUMP. ATP + Deoxyuridine <=> ADP + dUMP (R02099, EC 2.7.1.21). Catalysed by thymidine kinase: A9237_02180.
* Deoxyuridine <=> dUMP. dUMP + H2O <=> Deoxyuridine + Orthophosphate (R02102, EC 3.1.3.5, 3.1.3.89, 3.1.3.-). Catalysed by 5'-nucleotidase: A9237_20825; 5'/3'-nucleotidase: A9237_11060; 5'-deoxynucleotidase: A9237_03720; pyrimidine 5'-nucleotidase: A9237_17160; 5'-nucleotidase / UDP-sugar diphosphatase: ushA.
* Deoxyuridine <=> Uracil. Deoxyuridine + Orthophosphate <=> Uracil + 2-Deoxy-D-ribose 1-phosphate (R02484, EC 2.4.2.3, 2.4.2.4, 2.4.2.1). Catalysed by uridine phosphorylase: A9237_03510, A9237_22515; thymidine phosphorylase: A9237_11745; purine-nucleoside phosphorylase: A9237_01085, A9237_11755, A9237_18025.
* (R)-S-Lactoylglutathione <=> Methylglyoxal. (R)-S-Lactoylglutathione <=> Glutathione + Methylglyoxal (R02530, EC 4.4.1.5). Catalysed by lactoylglutathione lyase: A9237_13260, A9237_13520, A9237_21820, A9237_24455.
* Mannitol <=> D-Mannitol 1-phosphate. Protein N(pi)-phospho-L-histidine + Mannitol <=> Protein histidine + D-Mannitol 1-phosphate (R02704, EC 2.7.1.197). Catalysed by mannitol PTS system EIIA component: A9237_23270; mannitol PTS system EIICBA or EIICB component: A9237_06405, A9237_23265.
* beta-D-Fructose 6-phosphate <=> alpha-D-Glucose 6-phosphate. alpha-D-Glucose 6-phosphate <=> beta-D-Fructose 6-phosphate (R02740, EC 5.3.1.9). Catalysed by glucose-6-phosphate isomerase: A9237_10055.
* 2-Deoxy-D-ribose 1-phosphate <=> 2-Deoxy-D-ribose 5-phosphate (R02749, EC 5.4.2.7). Catalysed by phosphopentomutase: A9237_11750.
* 2-Deoxy-D-ribose 5-phosphate <=> D-Glyceraldehyde 3-phosphate. 2-Deoxy-D-ribose 5-phosphate <=> D-Glyceraldehyde 3-phosphate + Acetaldehyde (R01066, EC 4.1.2.4). Catalysed by deoxyribose-phosphate aldolase: A9237_11740.
* 2-Deoxy-D-ribose 5-phosphate <=> Deoxyribose. 2-Deoxy-D-ribose 5-phosphate + ADP <=> Deoxyribose + ATP (R02750, EC 2.7.1.15). Catalysed by ribokinase: A9237_22535.
* 3-Oxoacyl-[acyl-carrier protein] <=> (3R)-3-Hydroxyacyl-[acyl-carrier protein]. (3R)-3-Hydroxyacyl-[acyl-carrier protein] + NADP+ <=> 3-Oxoacyl-[acyl-carrier protein] + NADPH + H+ (R02767, EC 1.1.1.100). Catalysed by 3-oxoacyl-[acyl-carrier protein] reductase: A9237_02600, fabG, A9237_23795.
* (3R)-3-Hydroxyacyl-[acyl-carrier protein] <=> trans-2,3-Dehydroacyl-[acyl-carrier protein]. (3R)-3-Hydroxyacyl-[acyl-carrier protein] <=> trans-2,3-Dehydroacyl-[acyl-carrier protein] + H2O (R10208, EC 4.2.1.59). Catalysed by 3-hydroxyacyl-[acyl-carrier protein] dehydratase / trans-2-decenoyl-[acyl-carrier protein] isomerase: A9237_00180; 3-hydroxyacyl-[acyl-carrier-protein] dehydratase: A9237_12505.
* UDP-N-acetylmuramoyl-L-alanine <=> UDP-N-acetylmuramoyl-L-alanyl-D-glutamate. ATP + UDP-N-acetylmuramoyl-L-alanine + D-Glutamate <=> ADP + Orthophosphate + UDP-N-acetylmuramoyl-L-alanyl-D-glutamate (R02783, EC 6.3.2.9). Catalysed by UDP-N-acetylmuramoylalanine--D-glutamate ligase: A9237_06100.
* UDP-N-acetylmuramoyl-L-alanyl-gamma-D-glutamyl-L-lysine <=> UDPMurNAc(oyl-L-Ala-D-gamma-Glu-L-Lys-D-Ala-D-Ala). ATP + UDP-N-acetylmuramoyl-L-alanyl-gamma-D-glutamyl-L-lysine + D-Alanyl-D-alanine <=> ADP + Orthophosphate + UDPMurNAc(oyl-L-Ala-D-gamma-Glu-L-Lys-D-Ala-D-Ala) (R04573, EC 6.3.2.10). Catalysed by UDP-N-acetylmuramoyl-tripeptide--D-alanyl-D-alanine ligase: murF.
* UDPMurNAc(oyl-L-Ala-D-gamma-Glu-L-Lys-D-Ala-D-Ala) <=> MurAc(oyl-L-Ala-D-gamma-Glu-L-Lys-D-Ala-D-Ala)-diphospho-undecaprenol. UDPMurNAc(oyl-L-Ala-D-gamma-Glu-L-Lys-D-Ala-D-Ala) + di-trans,poly-cis-Undecaprenyl phosphate <=> UMP + MurAc(oyl-L-Ala-D-gamma-Glu-L-Lys-D-Ala-D-Ala)-diphospho-undecaprenol (R05629, EC 2.7.8.13). Catalysed by phospho-N-acetylmuramoyl-pentapeptide-transferase: A9237_06105.
* MurAc(oyl-L-Ala-D-gamma-Glu-L-Lys-D-Ala-D-Ala)-diphospho-undecaprenol <=> Undecaprenyl-diphospho-N-acetylmuramoyl-(N-acetylglucosamine)-L-alanyl-gamma-D-glutamyl-L-lysyl-D-alanyl-D-alanine. MurAc(oyl-L-Ala-D-gamma-Glu-L-Lys-D-Ala-D-Ala)-diphospho-undecaprenol + UDP-N-acetyl-alpha-D-glucosamine <=> Undecaprenyl-diphospho-N-acetylmuramoyl-(N-acetylglucosamine)-L-alanyl-gamma-D-glutamyl-L-lysyl-D-alanyl-D-alanine + UDP (R05662, EC 2.4.1.227). Catalysed by UDP-N-acetylglucosamine--N-acetylmuramyl-(pentapeptide) pyrophosphoryl-undecaprenol N-acetylglucosamine transferase: A9237_06090.
* XTP <=> Xanthosine 5'-phosphate. XTP + H2O <=> Xanthosine 5'-phosphate + Diphosphate (R02720, EC 3.6.1.66). Catalysed by XTP/dITP diphosphohydrolase: A9237_10750.
* Pantetheine <=> Pantetheine 4'-phosphate. ATP + Pantetheine <=> ADP + Pantetheine 4'-phosphate (R02971, EC 2.7.1.33). Catalysed by type I pantothenate kinase: A9237_09060.
* 3-Mercaptolactate <=> Mercaptopyruvate. 3-Mercaptolactate + NAD+ <=> Mercaptopyruvate + NADH + H+ (R03104, EC 1.1.1.27). Catalysed by L-lactate dehydrogenase: A9237_16770.
* N-Formyl-L-aspartate <=> L-Aspartate. N-Formyl-L-aspartate + H2O <=> Formate + L-Aspartate (R00526, EC 3.5.1.15). Catalysed by aspartoacylase: A9237_24780.
* UDP-N-acetylmuramoyl-L-alanine <=> UDP-N-acetylmuramate. ATP + UDP-N-acetylmuramate + L-Alanine <=> ADP + Orthophosphate + UDP-N-acetylmuramoyl-L-alanine (R03193, EC 6.3.2.8). Catalysed by UDP-N-acetylmuramate--alanine ligase: A9237_06085.
* O-Acetyl-L-homoserine <=> L-Cystathionine. O-Acetyl-L-homoserine + L-Cysteine <=> L-Cystathionine + Acetate (R03217, EC 2.5.1.48). Catalysed by cystathionine gamma-synthase: A9237_09885.
* 3-Carboxy-cis,cis-muconate <=> 3,4-Dihydroxybenzoate. 3,4-Dihydroxybenzoate + Oxygen <=> 3-Carboxy-cis,cis-muconate (R01631, EC 1.13.11.3). Catalysed by protocatechuate 3,4-dioxygenase, beta subunit: A9237_19840.
* 2',3'-Cyclic AMP <=> 3'-AMP. 2',3'-Cyclic AMP + H2O <=> 3'-AMP (R03537, EC 3.1.4.16). Catalysed by 2',3'-cyclic-nucleotide 2'-phosphodiesterase / 3'-nucleotidase: A9237_04890, A9237_06760.
* 3'-AMP <=> Adenosine. 3'-AMP + H2O <=> Adenosine + Orthophosphate (R01562, EC 3.1.3.6). Catalysed by 2',3'-cyclic-nucleotide 2'-phosphodiesterase / 3'-nucleotidase: A9237_04890, A9237_06760; 5'/3'-nucleotidase: A9237_11060.
* 2',3'-Cyclic UMP <=> 3'-UMP. 2',3'-Cyclic UMP + H2O <=> 3'-UMP (R03538, EC 3.1.4.16). Catalysed by 2',3'-cyclic-nucleotide 2'-phosphodiesterase / 3'-nucleotidase: A9237_04890, A9237_06760.
* 3'-UMP <=> Uridine. 3'-UMP + H2O <=> Uridine + Orthophosphate (R01877, EC 3.1.3.6). Catalysed by 2',3'-cyclic-nucleotide 2'-phosphodiesterase / 3'-nucleotidase: A9237_04890, A9237_06760; 5'/3'-nucleotidase: A9237_11060.
* Carbamate <=> Carbamoyl phosphate. ATP + Carbamate <=> ADP + Carbamoyl phosphate (R01395, EC 6.3.5.5). Catalysed by carbamoyl-phosphate synthase large subunit: carB; carbamoyl-phosphate synthase small subunit: A9237_06040.
* D-Allose 6-phosphate <=> D-Allulose 6-phosphate (R09030, EC 5.3.1.6). Catalysed by ribose 5-phosphate isomerase B: A9237_17205.
* Linoleate <=> Phosphatidylcholine. Phosphatidylcholine + H2O <=> 1-Acyl-sn-glycero-3-phosphocholine + Linoleate (R07064, EC 3.1.1.4). Catalysed by phospholipase A1/A2: A9237_01610.
* Glutaminyl-tRNA <=> L-Glutamine. ATP + L-Glutamine + tRNA(Gln) <=> AMP + Diphosphate + Glutaminyl-tRNA (R03652, EC 6.1.1.18). Catalysed by glutaminyl-tRNA synthetase: A9237_04140.
* Phylloquinone <=> Phylloquinol. Phylloquinone + NADH + H+ <=> Phylloquinol + NAD+ (R03816, EC 1.6.5.2). Catalysed by NAD(P)H dehydrogenase (quinone): A9237_25625; NAD(P)H dehydrogenase (quinone): A9237_12650, A9237_26150; NAD(P)H dehydrogenase (quinone): A9237_16130.
* 2',3'-Cyclic CMP <=> 3'-CMP. 2',3'-Cyclic CMP + H2O <=> 3'-CMP (R03929, EC 3.1.4.16). Catalysed by 2',3'-cyclic-nucleotide 2'-phosphodiesterase / 3'-nucleotidase: A9237_04890, A9237_06760.
* 3'-CMP <=> Cytidine. 3'-CMP + H2O <=> Cytidine + Orthophosphate (R02370, EC 3.1.3.6). Catalysed by 2',3'-cyclic-nucleotide 2'-phosphodiesterase / 3'-nucleotidase: A9237_04890, A9237_06760; 5'/3'-nucleotidase: A9237_11060.
* 3-Hydroxyisovaleryl-CoA <=> 3-Methylcrotonyl-CoA. 3-Hydroxyisovaleryl-CoA <=> 3-Methylcrotonyl-CoA + H2O (R04137, EC 4.2.1.17). Catalysed by 3-hydroxyacyl-CoA dehydrogenase / enoyl-CoA hydratase / 3-hydroxybutyryl-CoA epimerase: A9237_13040; 3-hydroxyacyl-CoA dehydrogenase / enoyl-CoA hydratase / 3-hydroxybutyryl-CoA epimerase / enoyl-CoA isomerase: A9237_08440.
* 2-Aminoethylphosphonate <=> Phosphonoacetaldehyde. 2-Aminoethylphosphonate + Pyruvate <=> Phosphonoacetaldehyde + L-Alanine (R04152, EC 2.6.1.37). Catalysed by 2-aminoethylphosphonate-pyruvate transaminase: A9237_17270.
* Globoside <=> alpha-D-Galactosyl-(1->4)-beta-D-galactosyl-(1->4)-beta-D-glucosyl-(1<->1)-ceramide. alpha-D-Galactosyl-(1->4)-beta-D-galactosyl-(1->4)-beta-D-glucosyl-(1<->1)-ceramide + N-Acetyl-D-galactosamine <=> Globoside + H2O (R04184, EC 3.2.1.52). Catalysed by hexosaminidase: A9237_04535, A9237_11480, A9237_23365.
* alpha-D-Galactosyl-(1->4)-beta-D-galactosyl-(1->4)-beta-D-glucosyl-(1<->1)-ceramide <=> Lactosylceramide. alpha-D-Galactosyl-(1->4)-beta-D-galactosyl-(1->4)-beta-D-glucosyl-(1<->1)-ceramide + H2O <=> D-Galactose + Lactosylceramide (R03618, EC 3.2.1.22). Catalysed by alpha-galactosidase: A9237_12750; alpha-galactosidase: A9237_02125, A9237_14100, A9237_14810.
* (2S,3S)-3-Hydroxy-2-methylbutanoyl-CoA <=> 2-Methylacetoacetyl-CoA. (2S,3S)-3-Hydroxy-2-methylbutanoyl-CoA + NAD+ <=> 2-Methylacetoacetyl-CoA + NADH + H+ (R04203, EC 1.1.1.35). Catalysed by 3-hydroxyacyl-CoA dehydrogenase / enoyl-CoA hydratase / 3-hydroxybutyryl-CoA epimerase: A9237_13040; 3-hydroxyacyl-CoA dehydrogenase / enoyl-CoA hydratase / 3-hydroxybutyryl-CoA epimerase / enoyl-CoA isomerase: A9237_08440.
* (2S,3S)-3-Hydroxy-2-methylbutanoyl-CoA <=> 2-Methylbut-2-enoyl-CoA. (2S,3S)-3-Hydroxy-2-methylbutanoyl-CoA <=> 2-Methylbut-2-enoyl-CoA + H2O (R04204, EC 4.2.1.17). Catalysed by 3-hydroxyacyl-CoA dehydrogenase / enoyl-CoA hydratase / 3-hydroxybutyryl-CoA epimerase: A9237_13040; 3-hydroxyacyl-CoA dehydrogenase / enoyl-CoA hydratase / 3-hydroxybutyryl-CoA epimerase / enoyl-CoA isomerase: A9237_08440.
* N-Acetyl-D-galactosaminyl-(N-acetylneuraminyl)-D-galactosyl-D-glucosylceramide <=> GM3. N-Acetyl-D-galactosaminyl-(N-acetylneuraminyl)-D-galactosyl-D-glucosylceramide + H2O <=> GM3 + N-Acetyl-D-galactosamine (R04586, EC 3.2.1.52). Catalysed by hexosaminidase: A9237_04535, A9237_11480, A9237_23365.
* L-Selenocysteine <=> L-Selenocystathionine. O-Phosphorylhomoserine + L-Selenocysteine <=> L-Selenocystathionine + Orthophosphate (R04944, EC 2.5.1.48). Catalysed by cystathionine gamma-synthase: A9237_09885.
* L-Selenocystathionine <=> Selenohomocysteine. L-Selenocystathionine + H2O <=> Selenohomocysteine + Ammonia + Pyruvate (R04941, EC 4.4.1.13). Catalysed by cysteine-S-conjugate beta-lyase: A9237_02030; cysteine-S-conjugate beta-lyase: A9237_16210, A9237_24435, A9237_25855.
* Selenohomocysteine <=> L-Selenomethionine. Selenohomocysteine + 5-Methyltetrahydropteroyltri-L-glutamate <=> L-Selenomethionine + Tetrahydropteroyltri-L-glutamate (R09365, EC 2.1.1.13, 2.1.1.14). Catalysed by 5-methyltetrahydrofolate--homocysteine methyltransferase: A9237_10165; 5-methyltetrahydropteroyltriglutamate--homocysteine methyltransferase: A9237_14265, A9237_14420.
* L-Selenomethionine <=> Selenomethionyl-tRNA(Met). ATP + L-Selenomethionine + tRNA(Met) <=> AMP + Diphosphate + Selenomethionyl-tRNA(Met) (R04773, EC 6.1.1.10). Catalysed by methionyl-tRNA synthetase: metG (A9237_13730).
* L-Selenocysteine <=> L-Selenocystathionine. O-Succinyl-L-homoserine + L-Selenocysteine <=> L-Selenocystathionine + Succinate (R04946, EC 2.5.1.48). Catalysed by cystathionine gamma-synthase: A9237_09885.
* GA2 <=> Lactosylceramide. GA2 + H2O <=> Lactosylceramide + N-Acetyl-D-galactosamine (R03492, EC 3.2.1.52). Catalysed by hexosaminidase: A9237_04535, A9237_11480, A9237_23365.
* 2',3'-Cyclic GMP <=> Guanosine 3'-phosphate. 2',3'-Cyclic GMP + H2O <=> Guanosine 3'-phosphate (R05135, EC 3.1.4.16). Catalysed by 2',3'-cyclic-nucleotide 2'-phosphodiesterase / 3'-nucleotidase: A9237_04890, A9237_06760.
* Guanosine 3'-phosphate <=> Guanosine. Guanosine 3'-phosphate + H2O <=> Guanosine + Orthophosphate (R02148, EC 3.1.3.6). Catalysed by 2',3'-cyclic-nucleotide 2'-phosphodiesterase / 3'-nucleotidase: A9237_04890, A9237_06760; 5'/3'-nucleotidase: A9237_11060.
* trans-3-Chloroallyl aldehyde <=> trans-3-Chloro-2-propene-1-ol. trans-3-Chloro-2-propene-1-ol + NAD+ <=> trans-3-Chloroallyl aldehyde + NADH + H+ (R05233, EC 1.1.1.1). Catalysed by S-(hydroxymethyl)glutathione dehydrogenase / alcohol dehydrogenase: A9237_26680; acetaldehyde dehydrogenase / alcohol dehydrogenase: A9237_13440; alcohol dehydrogenase: A9237_19425.
* trans-3-Chloro-2-propene-1-ol <=> trans-1,3-Dichloropropene. trans-1,3-Dichloropropene + H2O <=> trans-3-Chloro-2-propene-1-ol + Hydrochloric acid (R05367, EC 3.8.1.5). Catalysed by haloalkane dehalogenase: A9237_20330.
* cis-3-Chloroallyl aldehyde <=> cis-3-Chloro-2-propene-1-ol. cis-3-Chloro-2-propene-1-ol + NAD+ <=> cis-3-Chloroallyl aldehyde + NADH + H+ (R05234, EC 1.1.1.1). Catalysed by S-(hydroxymethyl)glutathione dehydrogenase / alcohol dehydrogenase: A9237_26680; acetaldehyde dehydrogenase / alcohol dehydrogenase: A9237_13440; alcohol dehydrogenase: A9237_19425.
* cis-3-Chloro-2-propene-1-ol <=> cis-1,3-Dichloropropene. cis-1,3-Dichloropropene + H2O <=> cis-3-Chloro-2-propene-1-ol + Hydrochloric acid (R05368, EC 3.8.1.5). Catalysed by haloalkane dehalogenase: A9237_20330.
* 2-Chloroethanol <=> 1,2-Dichloroethane. 1,2-Dichloroethane + H2O <=> 2-Chloroethanol + Hydrochloric acid (R05284, EC 3.8.1.5). Catalysed by haloalkane dehalogenase: A9237_20330.
* Reduced riboflavin <=> Riboflavin. Reduced riboflavin + NADP+ <=> Riboflavin + NADPH + H+ (R05707, EC 1.5.1.41). Catalysed by NAD(P)H-flavin reductase: A9237_08660.
* Sorbitol 6-phosphate <=> Sorbose 1-phosphate. Sorbitol 6-phosphate + NADP+ <=> Sorbose 1-phosphate + NADPH + H+ (R03234, EC 1.1.1.-). Catalysed by L-sorbose 1-phosphate reductase: A9237_23260.
* L-Allothreonine <=> Glycine. L-Allothreonine <=> Glycine + Acetaldehyde (R06171, EC 4.1.2.48). Catalysed by threonine aldolase: A9237_21595.
* 1-(1-Alkenyl)-sn-glycero-3-phosphoethanolamine <=> O-1-Alk-1-enyl-2-acyl-sn-glycero-3-phosphoethanolamine. O-1-Alk-1-enyl-2-acyl-sn-glycero-3-phosphoethanolamine + H2O <=> 1-(1-Alkenyl)-sn-glycero-3-phosphoethanolamine + Carboxylate (R07379, EC 3.1.1.4). Catalysed by phospholipase A1/A2: A9237_01610.
* Reduced riboflavin <=> Riboflavin. Reduced riboflavin + NAD+ <=> Riboflavin + NADH + H+ (R09750, EC 1.5.1.41). Catalysed by NAD(P)H-flavin reductase: A9237_08660.
* 1D-chiro-Inositol <=> 1-Keto-D-chiro-inositol. 1D-chiro-Inositol + NAD+ <=> 1-Keto-D-chiro-inositol + NADH + H+ (R09951, EC 1.1.1.369). Catalysed by myo-inositol 2-dehydrogenase / D-chiro-inositol 1-dehydrogenase: A9237_25130.
* Linamarin <=> Acetone cyanohydrin. Linamarin + H2O <=> Acetone cyanohydrin + beta-D-Glucose (R10040, EC 3.2.1.21). Catalysed by beta-glucosidase: A9237_21570, A9237_25910; beta-glucosidase: A9237_26610.
* Propane-1,2-diol <=> Hydroxyacetone. Propane-1,2-diol + NAD+ <=> Hydroxyacetone + NADH + H+ (R10717, EC 1.1.1.6). Catalysed by glycerol dehydrogenase: gldA.
* (S)-2-Aminobutanoate <=> 2-Oxobutanoate. (S)-2-Aminobutanoate + 2-Oxoglutarate <=> 2-Oxobutanoate + L-Glutamate (R10991, EC 2.6.1.42). Catalysed by branched-chain amino acid aminotransferase: A9237_08205.
* (S)-2-Aminobutanoate <=> gamma-L-Glutamyl-L-2-aminobutyrate. ATP + L-Glutamate + (S)-2-Aminobutanoate <=> ADP + Orthophosphate + gamma-L-Glutamyl-L-2-aminobutyrate (R10993, EC 6.3.2.2). Catalysed by glutamate---cysteine ligase: A9237_11225.
* gamma-L-Glutamyl-L-2-aminobutyrate <=> Ophthalmate. ATP + gamma-L-Glutamyl-L-2-aminobutyrate + Glycine <=> ADP + Orthophosphate + Ophthalmate (R10994, EC 6.3.2.3). Catalysed by glutathione synthase: A9237_10800, A9237_23945.
* H. pylori KDO2-lipid IVA <=> Stearoyl-KDO2-lipid IVA. Octadecanoyl-[acyl-carrier protein] + H. pylori KDO2-lipid IVA <=> Stearoyl-KDO2-lipid IVA + Acyl-carrier protein (R12193, EC 2.3.1.-). Catalysed by Kdo2-lipid IVA lauroyltransferase/acyltransferase: A9237_07315, A9237_11380, A9237_15915.
* Acyl-[acyl-carrier protein] <=> Acyl phosphate. Acyl-[acyl-carrier protein] + Orthophosphate <=> Acyl phosphate + Acyl-carrier protein (R12240, EC 2.3.1.274). Catalysed by phosphate acyltransferase: A9237_13800.
* Daidzin <=> Daidzein. Daidzin + H2O <=> Daidzein + beta-D-Glucose (R13051, EC 3.2.1.21). Catalysed by beta-glucosidase: A9237_21570, A9237_25910; beta-glucosidase: A9237_26610.
* Acyl-[acyl-carrier protein] + Malonyl-[acyl-carrier protein] <=> 3-Oxoacyl-[acyl-carrier protein] + CO2 + Acyl-carrier protein (R02768, EC 2.3.1.179, 2.3.1.41). Catalysed by 3-oxoacyl-[acyl-carrier-protein] synthase I: A9237_13100; 3-oxoacyl-[acyl-carrier-protein] synthase II: A9237_13825.
* 1,3,4,6-Tetrachloro-1,4-cyclohexadiene + H2O <=> 2,4,5-Trichloro-2,5-cyclohexadiene-1-ol + Hydrochloric acid (R05369, EC 3.8.1.5). Catalysed by haloalkane dehalogenase: A9237_20330.
* 2,4,5-Trichloro-2,5-cyclohexadiene-1-ol + H2O <=> 2,5-Dichloro-2,5-cyclohexadiene-1,4-diol + Hydrochloric acid (R05370, EC 3.8.1.5). Catalysed by haloalkane dehalogenase: A9237_20330.

[Other genes on the map]
* A9237_00345: cytochrome c oxidase, cbb3-type subunit I [K00404; EC 7.1.1.9]
* A9237_19615: cytochrome-c oxidase, cbb3-type subunit I [K00404; EC 7.1.1.9]
* A9237_00350: cytochrome-c oxidase, cbb3-type subunit II [K00405]
* A9237_19610: cytochrome oxidase [K00405]
* A9237_00360: cytochrome-c oxidase, cbb3-type subunit III [K00406]
* A9237_00355: cytochrome-c oxidase [K00407]
* A9237_06185: ubiquinol-cytochrome c reductase iron-sulfur subunit [K00411; EC 7.1.1.8]
* A9237_06180: cytochrome b [K00412]
* A9237_06175: cytochrome c1 [K00413]
* A9237_03050: cyd operon protein YbgT [K00424; EC 7.1.1.7]
* A9237_24660: cyd operon protein YbgT [K00424; EC 7.1.1.7]
* A9237_22200: acyl-CoA desaturase [K00507; EC 1.14.19.1]
* A9237_08285: ATP synthase subunit a 1 [K02108]
* A9237_22315: F0F1 ATP synthase subunit A [K02108]
* A9237_08275: ATP synthase subunit b 1 [K02109]
* A9237_22305: ATP synthase subunit b 2 [K02109]
* A9237_08280: ATP synthase subunit C [K02110]
* A9237_22310: F0F1 ATP synthase subunit C [K02110]
* A9237_08265: ATP synthase subunit alpha [K02111; EC 7.1.2.2, 7.2.2.1]
* A9237_22295: ATP synthase subunit alpha [K02111; EC 7.1.2.2, 7.2.2.1]
* A9237_08255: ATP synthase subunit beta [K02112; EC 7.1.2.2, 7.2.2.1]
* A9237_22285: ATP synthase subunit beta [K02112; EC 7.1.2.2, 7.2.2.1]
* A9237_08270: F0F1 ATP synthase subunit delta [K02113]
* A9237_22300: F0F1 ATP synthase subunit delta [K02113]
* atpC (A9237_08250): ATP synthase epsilon chain [K02114]
* A9237_22280: F0F1 ATP synthase subunit epsilon [K02114]
* A9237_08260: F0F1 ATP synthase subunit gamma [K02115]
* A9237_22290: F0F1 ATP synthase subunit gamma [K02115]
* A9237_23065: cytochrome c oxidase assembly protein [K02258]
* A9237_23070: cytochrome c oxidase subunit I [K02274; EC 7.1.1.9]
* A9237_23075: cytochrome c oxidase subunit II [K02275; EC 7.1.1.9]
* A9237_23060: cytochrome c oxidase subunit 3 [K02276; EC 7.1.1.9]
* A9237_19710: cytochrome o ubiquinol oxidase subunit III [K02299]
* A9237_19715: cytochrome o ubiquinol oxidase subunit IV [K02300]
* A9237_26480: glucosamine-6-phosphate deaminase [K02564; EC 3.5.99.6]
* A9237_07215: lipopolysaccharide heptosyltransferase II [K02843; EC 2.4.99.24]
* A9237_02135: pentaheme c-type cytochrome TorC [K03532]
* A9237_03170: molecular chaperone TorD [K03533]
* A9237_06120: peptidoglycan glycosyltransferase FtsI [K03587; EC 3.4.16.4]
* A9237_25065: monofunctional biosynthetic peptidoglycan transglycosylase [K03814; EC 2.4.99.28]
* A9237_03465: FAD-dependent oxidoreductase [K03885; EC 1.6.5.9]
* A9237_18330: FAD-dependent oxidoreductase [K03885; EC 1.6.5.9]
* A9237_11425: penicillin-binding protein 1B [K05365; EC 2.4.99.28, 3.4.16.4]
* A9237_09955: penicillin-sensitive transpeptidase [K05366; EC 2.4.99.28, 3.4.16.4]
* A9237_04795: penicillin-binding protein 2 [K05515; EC 3.4.16.4]
* A9237_11945: penicillin-binding protein 2 [K05515; EC 3.4.16.4]
* A9237_04810: D-alanyl-D-alanine carboxypeptidase [K07258; EC 3.4.16.4]
* A9237_23755: D-alanyl-D-alanine carboxypeptidase [K07258; EC 3.4.16.4]
* A9237_24880: D-alanyl-D-alanine carboxypeptidase [K07258; EC 3.4.16.4]
* A9237_11575: serine-type D-Ala-D-Ala carboxypeptidase [K07259; EC 3.4.16.4, 3.4.21.-]
* A9237_16630: cytochrome C [K07821]
* A9237_16570: cytochrome C [K08906]
* A9237_11695: SCP2 domain-containing protein [K24843]

Name of this pathway: Metabolic pathways - Vibrio owensii
KEGG pathway vow01100

[Modules complete in this genome]
* Valine/isoleucine biosynthesis, pyruvate => valine / 2-oxobutanoate => isoleucine (M00019)
* Serine biosynthesis, glycerate-3P => serine (M00020)
* Cysteine biosynthesis, serine => cysteine (M00021)
* Shikimate pathway, phosphoenolpyruvate + erythrose-4P => chorismate (M00022)
* Tryptophan biosynthesis, chorismate => tryptophan (M00023)
* Phenylalanine biosynthesis, chorismate => phenylpyruvate => phenylalanine (M00024)
* Tyrosine biosynthesis, chorismate => HPP => tyrosine (M00025)
* Riboflavin biosynthesis, plants and bacteria, GTP => riboflavin/FMN/FAD (M00125)
* Tetrahydrofolate biosynthesis, GTP => THF (M00126)
* Fumarate reductase, prokaryotes (M00150)
* C10-C20 isoprenoid biosynthesis, bacteria (M00364)
* Histidine biosynthesis, PRPP => histidine (M00026)
* Ornithine biosynthesis, glutamate => ornithine (M00028)
* Thiamine biosynthesis, prokaryotes, AIR (+ DXP/tyrosine) => TMP/TPP (M00127)
* De novo purine biosynthesis, PRPP + glutamine => IMP (M00048)
* Adenine ribonucleotide biosynthesis, IMP => ADP,ATP (M00049)
* Guanine ribonucleotide biosynthesis, IMP => GDP,GTP (M00050)
* De novo pyrimidine biosynthesis, glutamine (+ PRPP) => UMP (M00051)
* Pyrimidine ribonucleotide biosynthesis, UMP => UDP/UTP,CDP/CTP (M00052)
* Cytochrome c oxidase, cbb3-type (M00156)
* Ectoine biosynthesis, aspartate => ectoine (M00033)
* Deoxyribonucleotide biosynthesis, ADP/GDP/CDP/UDP => dATP/dGTP/dCTP/dUTP (M00053)
* beta-Oxidation, acyl-CoA synthesis (M00086)
* KDO2-lipid A biosynthesis, Raetz pathway, LpxL-LpxM type (M00060)
* Glucuronate degradation, glucuronate => pyruvate + glyceraldehyde-3P (M00061)
* ADP-LDmanHep biosynthesis, sedoheptulose-7P => ADP-LDmanHep (M00064)
* C1-unit interconversion, prokaryotes (M00140)
* Cytochrome bd ubiquinol oxidase (M00153)
* Tyrosine degradation, tyrosine => homogentisate (M00044)
* Histidine degradation, histidine => N-formiminoglutamate => glutamate (M00045)
* Succinate dehydrogenase, prokaryotes (M00149)
* Citrate cycle, first carbon oxidation, oxaloacetate => 2-oxoglutarate (M00010)
* Citrate cycle, second carbon oxidation, 2-oxoglutarate => oxaloacetate (M00011)
* Glyoxylate cycle (M00012)
* Glycolysis, core module involving three-carbon compounds (M00002)
* Gluconeogenesis, oxaloacetate => fructose-6P (M00003)
* Pentose phosphate pathway (Pentose phosphate cycle) (M00004)
* PRPP biosynthesis, ribose-5P => PRPP (M00005)
* Pentose phosphate pathway, oxidative phase, glucose-6P => ribulose-5P (M00006)
* NAD biosynthesis, aspartate => quinolinate => NAD (M00115)
* Menaquinone biosynthesis, chorismate (+ polyprenyl-PP) => menaquinol (M00116)
* Ubiquinone biosynthesis, prokaryotes, chorismate (+ polyprenyl-PP) => ubiquinol (M00117)
* Glutathione biosynthesis, glutamate => glutathione (M00118)
* Pentose phosphate pathway, non-oxidative phase, fructose-6P => ribose-5P (M00007)
* Entner-Doudoroff pathway, glucose-6P => glyceraldehyde-3P + pyruvate (M00008)
* Citrate cycle (TCA cycle, Krebs cycle) (M00009)
* Proline biosynthesis, glutamate => proline (M00015)
* Lysine biosynthesis, succinyl-DAP pathway, aspartate => lysine (M00016)
* Methionine biosynthesis, aspartate => homoserine => methionine (M00017)
* Threonine biosynthesis, aspartate => homoserine => threonine (M00018)
* Coenzyme A biosynthesis, pantothenate => CoA (M00120)
* Heme biosynthesis, plants and bacteria, glutamate => heme (M00121)
* Cobalamin biosynthesis, cobyrinate a,c-diamide => cobalamin (M00122)
* Biotin biosynthesis, pimeloyl-ACP/CoA => biotin (M00123)
* Pyridoxal phosphate biosynthesis, erythrose-4P => pyridoxal-P (M00124)
* C5 isoprenoid biosynthesis, non-mevalonate pathway (M00096)
* Assimilatory sulfate reduction, sulfate => H2S (M00176)
* Cytochrome bc1 complex respiratory unit (M00151)
* Cytochrome c oxidase, prokaryotes (M00155)
* Ascorbate degradation, ascorbate => D-xylulose-5P (M00550)
* Betaine biosynthesis, choline => betaine (M00555)
* Glycine cleavage system (M00621)
* Galactose degradation, Leloir pathway, galactose => alpha-D-glucose-1P (M00632)
* Cytochrome o ubiquinol oxidase (M00417)
* UDP-Gal biosynthesis, Gal => UDP-Gal (M00554)
* Dissimilatory nitrate reduction, nitrate => ammonia (M00530)
* Isoleucine biosynthesis, threonine => 2-oxobutanoate => isoleucine (M00570)
* F-type ATPase, prokaryotes and chloroplasts (M00157)
* Phosphate acetyltransferase-acetate kinase pathway, acetyl-CoA => acetate (M00579)
* Leucine biosynthesis, 2-oxoisovalerate => 2-oxoisocaproate (M00432)
* Fatty acid biosynthesis, initiation (M00082)
* Fatty acid biosynthesis, elongation (M00083)
* CAM (Crassulacean acid metabolism), dark (M00168)
* Pyruvate oxidation, pyruvate => acetyl-CoA (M00307)
* beta-Oxidation (M00087)
* Phosphatidylethanolamine (PE) biosynthesis, PA => PS => PE (M00093)
* Arginine biosynthesis, ornithine => arginine (M00844)
* Siroheme biosynthesis, glutamyl-tRNA => siroheme (M00846)
* Glycogen degradation, glycogen => glucose-6P (M00855)
* Glycogen biosynthesis, glucose-1P => glycogen/starch (M00854)
* Lipoic acid biosynthesis, plants and bacteria, octanoyl-ACP => dihydrolipoyl-E2/H (M00881)
* Molybdenum cofactor biosynthesis, GTP => molybdenum cofactor (M00880)
* Hydroxyproline degradation, trans-4-hydroxy-L-proline => 2-oxoglutarate (M00948)
* Proline degradation, proline => glutamate (M00970)
* UDP-GlcNAc biosynthesis, prokaryotes, Fru-6P => UDP-GlcNAc (M00909)
* Thiamine salvage pathway, HMP/HET => TMP (M00899)
* Ubiquinone biosynthesis, O2-independent, prokaryotes, chorismate (+ polyprenyl-PP) => ubiquinol (M00989)
* UDP-MurNAc biosynthesis, Fru-6P => UDP-MurNAc (M00995)
* PreQ1 biosynthesis, GTP => 7-Aminomethyl-7-deazaguanine (M00988)
* UDP-ManNAcA biosynthesis, UDP-GlcNAc => UDP-ManNAcA (M01014)
* Methylcitrate cycle (M00982)

[Related pathways]
* Glycolysis / Gluconeogenesis; Citrate cycle (TCA cycle); Pentose phosphate pathway; Pentose and glucuronate interconversions; Fructose and mannose metabolism; Galactose metabolism; Ascorbate and aldarate metabolism; Fatty acid biosynthesis; Fatty acid degradation; Mycolic acid biosynthesis; Secondary bile acid biosynthesis; Ubiquinone and other terpenoid-quinone biosynthesis; Oxidative phosphorylation; Arginine biosynthesis; Purine metabolism; Pyrimidine metabolism; Alanine, aspartate and glutamate metabolism; Glycine, serine and threonine metabolism; Monobactam biosynthesis; Cysteine and methionine metabolism; Valine, leucine and isoleucine degradation; Valine, leucine and isoleucine biosynthesis; Lysine biosynthesis; Lysine degradation; Arginine and proline metabolism; Carbapenem biosynthesis; Histidine metabolism; Tyrosine metabolism; Phenylalanine metabolism; Chlorocyclohexane and chlorobenzene degradation; Benzoate degradation; Fluorobenzoate degradation; Tryptophan metabolism; Phenylalanine, tyrosine and tryptophan biosynthesis; Novobiocin biosynthesis; beta-Alanine metabolism; Taurine and hypotaurine metabolism; Phosphonate and phosphinate metabolism; Selenocompound metabolism; Cyanoamino acid metabolism; D-Amino acid metabolism; Glutathione metabolism; Starch and sucrose metabolism; Other glycan degradation; Amino sugar and nucleotide sugar metabolism; Streptomycin biosynthesis; Lipopolysaccharide biosynthesis; O-Antigen nucleotide sugar biosynthesis; O-Antigen repeat unit biosynthesis; Exopolysaccharide biosynthesis; Peptidoglycan biosynthesis; Teichoic acid biosynthesis; Glycerolipid metabolism; Inositol phosphate metabolism; Glycerophospholipid metabolism; Ether lipid metabolism; alpha-Linolenic acid metabolism; Sphingolipid metabolism; Pyruvate metabolism; Toluene degradation; Chloroalkane and chloroalkene degradation; Naphthalene degradation; Aminobenzoate degradation; Glyoxylate and dicarboxylate metabolism; Nitrotoluene degradation; Propanoate metabolism; Styrene degradation; Butanoate metabolism; C5-Branched dibasic acid metabolism; One carbon pool by folate; Methane metabolism; Carbon fixation by Calvin cycle; Other carbon fixation pathways; Thiamine metabolism; Riboflavin metabolism; Vitamin B6 metabolism; Nicotinate and nicotinamide metabolism; Pantothenate and CoA biosynthesis; Biotin metabolism; Lipoic acid metabolism; Folate biosynthesis; Atrazine degradation; Porphyrin metabolism; Terpenoid backbone biosynthesis; Pinene, camphor and geraniol degradation; Nitrogen metabolism; Sulfur metabolism; Caprolactam degradation; Degradation of flavonoids; Biosynthesis of various plant secondary metabolites; Biosynthesis of unsaturated fatty acids; Biosynthesis of siderophore group nonribosomal peptides
